# Cyanoamino acid metabolism - Bradyrhizobium sp. SK17
KEGG pathway brk00460
Organism: Bradyrhizobium sp. SK17 (Prokaryotes > Bacteria > Alphaproteobacteria > Bradyrhizobium)
Genes are placed on KEGG's reference pathway by orthology. The organism may not use every step.
Class: Metabolism > Metabolism of other amino acids

Reactions:
Formamide => Ammonia. Formamide + H2O <=> Formate + Ammonia (R00524, EC 3.5.1.49). Catalysed by formamidase: CWS35_19710; formamidase: amiF (CWS35_16660).
alpha-Aminopropiononitrile => Alanine. alpha-Aminopropiononitrile + 2 H2O <=> Alanine + Ammonia (R03542, EC 3.5.5.1). Catalysed by nitrilase: CWS35_21570, CWS35_24250, CWS35_30190.
gamma-Amino-gamma-cyanobutanoate => Glutamate. gamma-Amino-gamma-cyanobutanoate + 2 H2O <=> Glutamate + Ammonia (R01887, EC 3.5.5.1). Catalysed by nitrilase: CWS35_21570, CWS35_24250, CWS35_30190.
L-Asparagine => L-Aspartate. L-Asparagine + H2O <=> L-Aspartate + Ammonia (R00485, EC 3.5.1.1). Catalysed by L-asparaginase: ansB (CWS35_11875).
3-Cyano-L-alanine => gamma-Glutamyl-beta-cyanoalanine. 3-Cyano-L-alanine + L-Glutamate <=> gamma-Glutamyl-beta-cyanoalanine + H2O (R03970, EC 2.3.2.2). Catalysed by gamma-glutamyltranspeptidase / glutathione hydrolase: ggt (CWS35_05500), ggt (CWS35_06490), ggt (CWS35_13865), CWS35_17550, CWS35_19925, CWS35_24575, ggt (CWS35_28090), CWS35_34895.
3-Aminopropiononitrile => gamma-Glutamyl-beta-aminopropiononitrile. 3-Aminopropiononitrile + L-Glutamate <=> gamma-Glutamyl-beta-aminopropiononitrile + H2O (R03971, EC 2.3.2.2). Catalysed by gamma-glutamyltranspeptidase / glutathione hydrolase: ggt, CWS35_17550, CWS35_19925, CWS35_24575, CWS35_34895.
Dhurrin => (S)-4-Hydroxymandelonitrile. Dhurrin + H2O <=> (S)-4-Hydroxymandelonitrile + beta-D-Glucose (R10035, EC 3.2.1.21). Catalysed by beta-glucosidase: CWS35_35585.
Glycine <=> L-Serine. 5,10-Methylenetetrahydrofolate + Glycine + H2O <=> Tetrahydrofolate + L-Serine (R00945, EC 2.1.2.1). Catalysed by glycine hydroxymethyltransferase: glyA (CWS35_26645).
Prunasin => Mandelonitrile. Prunasin + H2O <=> Mandelonitrile + D-Glucose (R02558, EC 3.2.1.21). Catalysed by beta-glucosidase: CWS35_35585.
Amygdalin => Prunasin. Prunasin + D-Glucose <=> Amygdalin + H2O (R02985, EC 3.2.1.21). Catalysed by beta-glucosidase: CWS35_35585.
Lotaustralin => (2R)-2-Hydroxy-2-methylbutanenitrile. Lotaustralin + H2O <=> (2R)-2-Hydroxy-2-methylbutanenitrile + beta-D-Glucose (R10039, EC 3.2.1.21). Catalysed by beta-glucosidase: CWS35_35585.
Linamarin => Acetone cyanohydrin. Linamarin + H2O <=> Acetone cyanohydrin + beta-D-Glucose (R10040, EC 3.2.1.21). Catalysed by beta-glucosidase: CWS35_35585.
